Nonribosomal peptide structures - Agrobacterium sp. RAC06
KEGG pathway agc01054
Organism: Agrobacterium sp. RAC06 (Prokaryotes > Bacteria > Alphaproteobacteria > Agrobacterium)
Genes are placed on KEGG's reference pathway by orthology. The organism may not use every step.
Class: Metabolism > Metabolism of terpenoids and polyketides

Genes
  BSY240_274: aspartate racemase family protein [K01779; EC 5.1.1.13]

Compounds on the reference map, across all species
L-Serine; Viomycin; Bleomycin B2; Microcystin LR; Gramicidin S; Pristinamycin IA; Mycosubtilin; Tyrocidine; Fengycin; Surfactin; Lichenysin D; Iturin A; Bacillomycin D; Syringomycin; Bacitracin A; Aminomalonyl-[acp]; Colibactin
